One subsystem of Dyadobacter_sp_SG02 (AuReMe/HoloInteract), a genome-scale metabolic model of Dyadobacter sp. SG02: 4 reactions and 3 genes.

reaction | equation | compartment | EC | gene rule | PMID
Ornithine--oxo-glutarate aminotransferase | L-ornithine + 2-oxoglutarate ⇌ L-glutamate + L-glutamate-5-semialdehyde | cytosol | - | BMW93_RS23105 | -
glutamate 5-kinase | L-glutamate + ATP → γ-L-glutamyl 5-phosphate + ADP | cytosol | - | BMW93_RS19720 | -
glutamate-5-semialdehyde dehydrogenase | γ-L-glutamyl 5-phosphate + NADPH + H+ → L-glutamate-5-semialdehyde + phosphate + NADP+ | cytosol | - | BMW93_RS19725 | -
L-glutamate 5-semialdehyde dehydratase (spontaneous) | H+ + H2O + (S)-1-pyrroline-5-carboxylate ⇌ L-glutamate-5-semialdehyde | cytosol | - | - | -

Subsystem: L-citrulline biosynthesis